Escherichia_coli_K12_SEED_model (yw595/SEED): genome-scale metabolic model of Escherichia coli K-12
File iAF1260_4.xml in the GitHub repository yw595/SEED.

The model has 2361 reactions, 2012 metabolites and 971 genes. Metabolites by compartment: cytosol 1042, extracellular 593, perisplam 377.
The model file names no subsystems; reactions are grouped by the subsystem or pathway that their identifiers have in BiGG, VMH, KEGG or MetaCyc, so a group may be only a fragment of its pathway.

Subsystems (reactions, genes):
- Transport: 683, 221
- Reactions with no subsystem: 569, 205
- Exchange and demand reactions: 297, 0
- Purine metabolism: 88, 53
- Pyrimidine metabolism: 55, 37
- Fatty acid biosynthesis: 39, 9
- Glycine, serine and threonine metabolism: 25, 20
- Arginine and proline metabolism: 24, 22
- Porphyrin and chlorophyll metabolism: 22, 19
- Alanine, aspartate and glutamate metabolism: 20, 15
- Pentose and glucuronate interconversions: 19, 18
- Fatty acid elongation: 19, 3
- Pentose phosphate pathway: 18, 18
- Cysteine and methionine metabolism: 18, 13
- Lipopolysaccharide biosynthesis: 18, 16
- Aminoacyl-tRNA biosynthesis: 18, 18
- Phenylalanine metabolism: 17, 12
- Fructose and mannose metabolism: 16, 15
- Phenylalanine, tyrosine and tryptophan biosynthesis: 16, 14
- Nicotinate and nicotinamide metabolism: 15, 12
- Amino sugar and nucleotide sugar metabolism: 14, 12
- Vitamin B6 metabolism: 13, 8
- Propanoate metabolism: 13, 15
- Pyruvate metabolism: 13, 15
- Glycolysis / Gluconeogenesis: 12, 12
- Glyoxylate and dicarboxylate metabolism: 12, 12
- Terpenoid backbone biosynthesis: 12, 10
- Pantothenate and CoA biosynthesis: 11, 11
- Galactose metabolism: 11, 12
- Starch and sucrose metabolism: 10, 6
- Fatty Acid Degradation: 10, 4
- Riboflavin metabolism: 10, 7
- Glutathione metabolism: 8, 7
- Valine, leucine and isoleucine biosynthesis: 8, 7
- Folate biosynthesis: 8, 7
- Histidine metabolism: 8, 6
- Ubiquinone and other terpenoid-quinone biosynthesis: 8, 9
- Lysine biosynthesis: 8, 8
- Thiamine metabolism: 8, 8
- superpathway of chorismate metabolism: 7, 6
- Glycerophospholipid metabolism: 6, 3
- Citrate cycle (TCA cycle): 6, 6
- enterobacterial common antigen biosynthesis: 5, 5
- One carbon pool by folate: 5, 4
- Streptomycin biosynthesis: 5, 5
- Valine, leucine and isoleucine degradation: 5, 3
- Peptidoglycan biosynthesis: 4, 3
- Glycerolipid metabolism: 4, 4
- Biotin metabolism: 4, 4
- Ascorbate and aldarate metabolism: 4, 4
- Sulfur metabolism: 4, 5
- Methane metabolism: 4, 4
- L-idonate degradation: 3, 2
- Taurine and hypotaurine metabolism: 3, 3
- L-carnitine degradation I: 3, 3
- D-Glutamine and D-glutamate metabolism: 3, 3
- Nitrogen metabolism: 3, 3
- Tyrosine metabolism: 2, 1
- D-Alanine metabolism: 2, 2
- muropeptide degradation: 2, 2
- C4 photosynthetic carbon assimilation cycle, NAD-ME type: 2, 1
- beta-Alanine metabolism: 2, 2
- Butanoate metabolism: 2, 2
- Biosynthesis of siderophore group nonribosomal peptides: 2, 2
- superpathway of fatty acid biosynthesis II (plant): 2, 2
- Butirosin and neomycin biosynthesis: 2, 4
- glycerol-3-phosphate to cytochrome bo oxidase electron transfer: 2, 2
- glycerol degradation I: 2, 2
- Lipid A-core biosynthesis (E. coli K-12): 2, 2
- C4 photosynthetic carbon assimilation cycle, NADP-ME type: 2, 1
- aerobic respiration I (cytochrome c): 2, 2
- Selenocompound metabolism: 2, 2
- glucose and glucose-1-phosphate degradation: 1, 1
- 5'-deoxyadenosine degradation II: 1, 1
- superpathway of (Kdo)2-lipid A biosynthesis: 1, 1
- heptadecane biosynthesis: 1, 1
- 9-decynoate biosynthesis: 1, 1
- itaconate biosynthesis II: 1, 0
- superpathway of cytosolic glycolysis (plants), pyruvate dehydrogenase and TCA cycle: 1, 1
- vancomycin resistance I: 1, 1
- isopropylamine degradation: 1, 1
- aminopropanol phosphate biosynthesis II: 1, 0
- L-ascorbate degradation I (bacterial, anaerobic): 1, 1
- arsenate detoxification IV (mycothiol): 1, 1
- arsenic detoxification (mammals): 1, 1
- NAD de novo biosynthesis IV (anaerobic): 1, 1
- ATP biosynthesis: 1, 3
- type IV lipoteichoic acid biosynthesis (S. pneumoniae): 1, 1
- glycerol degradation V: 1, 1
- L-lysine biosynthesis I: 1, 1
- superpathway of histidine, purine, and pyrimidine biosynthesis: 1, 1
- tetrahydromonapterin biosynthesis: 1, 1
- ketogluconate metabolism: 1, 1
- palmitate biosynthesis I (animals and fungi): 1, 1
- sporopollenin precursors biosynthesis: 1, 1
- Biosynthesis of unsaturated fatty acids: 1, 1
- mixed acid fermentation: 1, 3
- fructoselysine and psicoselysine degradation: 1, 1
- pentose phosphate pathway (oxidative branch) I: 1, 1
- gluconeogenesis III: 1, 1
- L-galactonate degradation: 1, 1
- superpathway of purine nucleotides de novo biosynthesis II: 1, 1
- gamma-butyrobetaine degradation I: 1, 1
- ppGpp biosynthesis: 1, 1
- superpathway of L-arginine, putrescine, and 4-aminobutanoate degradation: 1, 1
- 1,3-propanediol biosynthesis (engineered): 1, 1
- L-methionine salvage from L-homocysteine: 1, 1
- sulfoquinovose degradation V: 1, 1
- superpathway of branched chain amino acid biosynthesis: 1, 1
- methylglyoxal degradation VI: 1, 0
- superpathway of methylglyoxal degradation: 1, 1
- Lysine degradation: 1, 1
- superpathway of fatty acid biosynthesis initiation (E. coli): 1, 1
- 2-O-alpha-mannosyl-D-glycerate degradation: 1, 1
- L-cysteine degradation III: 1, 1
- TCA cycle VII (acetate-producers): 1, 1
- Inositol phosphate metabolism: 1, 1
- molybdenum cofactor biosynthesis: 1, 3
- nitrate reduction I (denitrification): 1, 1
- pyruvate fermentation to acetate and lactate I: 1, 1
- pyruvate to cytochrome bo oxidase electron transfer: 1, 1
- (aminomethyl)phosphonate degradation: 1, 1
- pyruvate fermentation to propanoate I: 1, 1
- S-adenosyl-L-methionine cycle I: 1, 1
- spermine and spermidine degradation I: 1, 1
- superoxide radicals degradation: 1, 1
- Carbon fixation in photosynthetic organisms: 1, 1
- citrate lyase activation: 1, 1
- trehalose biosynthesis I: 1, 1
- Tryptophan metabolism: 1, 1
- bis(tungstenpterin) cofactor biosynthesis: 1, 1
- ophiobolin F biosynthesis: 1, 1

Biomass reaction Biomass: 54.613 H2O [cytosol] + 59.98 ATP [cytosol] + 0.001787 NAD [cytosol] + 4.5e-05 NADH [cytosol] + 0.000335 NADPH [cytosol] + 0.000112 NADP [cytosol] + 0.000168 CoA [cytosol] + 0.01128 NH3 [cytosol] + 0.000223 FAD [cytosol] + 0.000223 Pyridoxal phosphate [cytosol] + 0.000223 S-Adenosyl-L-methionine [cytosol] + 0.000279 Acetyl-CoA [cytosol] + 0.2557 L-Glutamate [cytosol] + 0.000223 Heme [cytosol] + 0.003008 Mn2+ [cytosol] + 0.5953 Glycine [cytosol] + 0.003008 Zn2+ [cytosol] + 0.4991 L-Alanine [cytosol] + 0.2091 GTP [cytosol] + 0.3334 L-Lysine [cytosol] + 0.2342 L-Aspartate [cytosol] + 0.000223 GSH [cytosol] + 0.00376 Sulfate [cytosol] + 0.2874 L-Arginine [cytosol] + 0.1298 CTP [cytosol] + 0.2557 L-Glutamine [cytosol] + 0.2097 L-Serine [cytosol] + 0.000223 TPP [cytosol] + 0.003008 Cu2+ [cytosol] + 0.1493 L-Methionine [cytosol] + 0.1401 UTP [cytosol] + 0.004512 Ca2+ [cytosol] + 0.05523 L-Tryptophan [cytosol] + 0.18 L-Phenylalanine [cytosol] + 0.134 L-Tyrosine [cytosol] + 3.1e-05 Malonyl-CoA [cytosol] + 9.8e-05 Succinyl-CoA [cytosol] + 0.08899 L-Cysteine [cytosol] + 0.000223 Tetrahydrofolate [cytosol] + 0.004512 Cl- [cytosol] + 0.4378 L-Leucine [cytosol] + 0.02481 dATP [cytosol] + 0.03327 Putrescine [cytosol] + 0.0921 L-Histidine [cytosol] + 0.000223 5-10-Methylenetetrahydrofolate [cytosol] + 0.2148 L-Proline [cytosol] + 0.2342 L-Asparagine [cytosol] + 0.003008 Co2+ [cytosol] + 0.1542 Glycogen [cytosol] + 0.4119 L-Valine [cytosol] + 0.2465 L-Threonine [cytosol] + 0.000223 Calomide [cytosol] + 0.000223 10-Formyltetrahydrofolate [cytosol] + 0.1692 K+ [cytosol] + 0.000223 Chorismate [cytosol] + 0.000223 Riboflavin [cytosol] + 0.02561 dGTP [cytosol] + 0.007519 Mg_Mg [cytosol] + 0.006744 Spermidine [cytosol] + 0.2823 L-Isoleucine [cytosol] + 0.000223 5-Methyltetrahydrofolate [cytosol] + 0.02561 dCTP [cytosol] + 0.02481 TTP [cytosol] + 0.000223 Siroheme [cytosol] + 5.5e-05 Bactoprenyl diphosphate [cytosol] + 0.000223 Enterobactin [cytosol] + 0.006767 Fe2+ [cytosol] + 0.006767 fe3 [cytosol] + 0.000223 hemeO [cytosol] + 0.003008 Molybdate [cytosol] + 0.000223 2-Demethylmenaquinol 8 [cytosol] + 0.002944 cardiolipin tetrahexadecanoyl [perisplam] + 0.00229 cardiolipin tetrahexadec-9-enoyl [perisplam] + 0.00118 cardiolipin tetraoctadec-11-enoyl [perisplam] + 0.008151 core oligosaccharide lipid A [extracellular] + 0.000223 Menaquinol 8 [cytosol] + 0.001345 two linked disacharide tripeptide murein units (uncrosslinked, middle of chain) [perisplam] + 0.000605 two disacharide linked murein units, tripeptide crosslinked tetrapeptide (A2pm->D-ala) (middle of chain) [perisplam] + 0.005381 two linked disacharide tetrapeptide murein units (uncrosslinked, middle of chain) [perisplam] + 0.005448 two disacharide linked murein units, tetrapeptide corsslinked tetrapeptide (A2pm->D-ala) (middle of chain) [perisplam] + 0.000673 three disacharide linked murein units (tetrapeptide crosslinked tetrapeptide (A2pm->D-ala) & tetrapeptide corsslinked tetrapeptide (A2pm->D-ala)) (middle of chain) [perisplam] + 0.0318 phosphatidylethanolamine dihexadecanoyl [perisplam] + 0.02473 phosphatidylethanolamine dihexadec-9enoyl [perisplam] + 0.01275 phosphatidylethanolamine dioctadec-11-enoyl [perisplam] + 0.004897 Phosphatidylglycerol dihexadecanoyl [perisplam] + 0.003809 Phosphatidylglycerol dihexadec-9-enoyl [perisplam] + 0.001963 Phosphatidylglycerol dioctadec-11-enoyl [perisplam] + 0.000223 Ubiquinol-8 [cytosol] => 59.81 ADP [cytosol] + 58.8062 Phosphate [cytosol] + 0.7498 PPi [cytosol] + 59.81 H+ [cytosol] + Biomass [cytosol]

Biomass reaction Biomass2: 54.462 H2O [cytosol] + 59.984 ATP [cytosol] + 0.001831 NAD [cytosol] + 0.000447 NADP [cytosol] + 0.000576 CoA [cytosol] + 0.011843 NH3 [cytosol] + 0.000223 FAD [cytosol] + 0.000223 Pyridoxal phosphate [cytosol] + 0.000223 S-Adenosyl-L-methionine [cytosol] + 0.2632 L-Glutamate [cytosol] + 0.000223 Heme [cytosol] + 0.003158 Mn2+ [cytosol] + 0.6126 Glycine [cytosol] + 0.003158 Zn2+ [cytosol] + 0.5137 L-Alanine [cytosol] + 0.2151 GTP [cytosol] + 0.3432 L-Lysine [cytosol] + 0.2411 L-Aspartate [cytosol] + 0.003948 Sulfate [cytosol] + 0.2958 L-Arginine [cytosol] + 0.1335 CTP [cytosol] + 0.2632 L-Glutamine [cytosol] + 0.2158 L-Serine [cytosol] + 0.000223 TPP [cytosol] + 0.003158 Cu2+ [cytosol] + 0.1537 L-Methionine [cytosol] + 0.1441 UTP [cytosol] + 0.004737 Ca2+ [cytosol] + 0.05684 L-Tryptophan [cytosol] + 0.1759 L-Phenylalanine [cytosol] + 0.1379 L-Tyrosine [cytosol] + 0.09158 L-Cysteine [cytosol] + 0.000223 Tetrahydrofolate [cytosol] + 0.004737 Cl- [cytosol] + 0.4505 L-Leucine [cytosol] + 0.02617 dATP [cytosol] + 0.09474 L-Histidine [cytosol] + 0.000223 5-10-Methylenetetrahydrofolate [cytosol] + 0.2211 L-Proline [cytosol] + 0.2411 L-Asparagine [cytosol] + 0.003158 Co2+ [cytosol] + 0.4232 L-Valine [cytosol] + 0.2537 L-Threonine [cytosol] + 0.000223 10-Formyltetrahydrofolate [cytosol] + 0.1776 K+ [cytosol] + 0.000223 Riboflavin [cytosol] + 0.02702 dGTP [cytosol] + 0.007895 Mg_Mg [cytosol] + 0.2905 L-Isoleucine [cytosol] + 0.02702 dCTP [cytosol] + 0.02617 TTP [cytosol] + 0.000223 Siroheme [cytosol] + 5.5e-05 Bactoprenyl diphosphate [cytosol] + 0.000223 2-Octaprenyl-6-hydroxyphenol [cytosol] + 0.01945 kdo2-lipid iva [cytosol] + 0.007106 Fe2+ [cytosol] + 0.007106 fe3 [cytosol] + 0.003158 Molybdate [cytosol] + 0.01389 two disacharide linked murein units, pentapeptide crosslinked tetrapeptide (A2pm->D-ala) (middle of chain) [perisplam] + 0.04148 phosphatidylethanolamine dihexadecanoyl [cytosol] + 0.04889 phosphatidylethanolamine dihexadec-9enoyl [cytosol] <=> 59.81 ADP [cytosol] + 59.806 Phosphate [cytosol] + 0.7739 PPi [cytosol] + 59.81 H+ [cytosol] + Biomass [cytosol]